faecalibacterium_taiwanense (brovolia/bacmodel): dimethyl sulfide biosynthesis from methionine
Organism: Faecalibacterium taiwanense
4 reactions and 3 genes.

1. L-methionine methanethiol-lyase (deaminating;2-oxobutanoate-forming) (rxn00456_c0), EC 4.4.1.11
   H2O + L-Methionine -> NH3 + MTTL + 2-Oxobutyrate  (cytosol)
   Genes: scaffold6_size222276_46 or scaffold6_size222276_86

2. Selenomethionine methanethiol-lyase (deaminating) (rxn03263_c0), EC 4.4.1.1, 4.4.1.28
   H2O + Selenomethionine <-> NH3 + 2-Oxobutyrate + Methaneselenol  (cytosol)
   Genes: scaffold5_size311984_150 or scaffold6_size222276_46 or scaffold6_size222276_86

3. L-methionine methanethiol-lyase (rxn14359_c0), EC 4.4.1.11
   L-Methionine <-> MTTL + 2-Aminobut-2-enoate  (cytosol)
   Genes: scaffold6_size222276_46 or scaffold6_size222276_86

4. 2-Aminobut-2-enoate aminohydrolase (spontaneous) (rxn14167_c0), EC 4.4.1.1, 4.4.1.28
   H2O + 2-Aminobut-2-enoate -> NH3 + 2-Oxobutyrate  (cytosol)
   Genes: scaffold5_size311984_150 or scaffold6_size222276_46 or scaffold6_size222276_86

Genes: scaffold6_size222276_46, scaffold6_size222276_86, scaffold5_size311984_150